# Lipopolysaccharide biosynthesis - Corallococcus macrosporus DSM 14697
KEGG pathway mmas00540
Organism: Corallococcus macrosporus DSM 14697 (Prokaryotes > Bacteria > Myxococcota > Corallococcus)
Derived from the reference map by orthology, which does not show that the pathway is active here.
Class: Metabolism > Glycan biosynthesis and metabolism

## KDO2-lipid A biosynthesis, Raetz pathway, LpxL-LpxM type (module M00060, partly present)
Step 1: UDP-N-acetyl-alpha-D-glucosamine => UDP-3-O-(3-hydroxytetradecanoyl)-N-acetylglucosamine. (3R)-3-Hydroxytetradecanoyl-[acyl-carrier protein] + UDP-N-acetyl-alpha-D-glucosamine <=> Acyl-carrier protein + UDP-3-O-(3-hydroxytetradecanoyl)-N-acetylglucosamine (R04567, EC 2.3.1.129). Catalysed by UDP-N-acetylglucosamine acyltransferase: MYMAC_004622.
Step 2: UDP-3-O-(3-hydroxytetradecanoyl)-N-acetylglucosamine => UDP-3-O-(3-hydroxytetradecanoyl)-D-glucosamine. UDP-3-O-(3-hydroxytetradecanoyl)-N-acetylglucosamine + H2O <=> UDP-3-O-(3-hydroxytetradecanoyl)-D-glucosamine + Acetate (R04587, EC 3.5.1.108). Catalysed by UDP-3-O-[3-hydroxymyristoyl] N-acetylglucosamine deacetylase: MYMAC_004849.
Step 3: UDP-3-O-(3-hydroxytetradecanoyl)-D-glucosamine => UDP-2,3-bis(3-hydroxytetradecanoyl)glucosamine. UDP-3-O-(3-hydroxytetradecanoyl)-D-glucosamine + (3R)-3-Hydroxytetradecanoyl-[acyl-carrier protein] <=> UDP-2,3-bis(3-hydroxytetradecanoyl)glucosamine + Acyl-carrier protein (R04550, EC 2.3.1.191). Catalysed by UDP-3-O-[3-hydroxymyristoyl] glucosamine N-acyltransferase: MYMAC_004624.
Step 4: UDP-2,3-bis(3-hydroxytetradecanoyl)glucosamine => Lipid X. UDP-2,3-bis(3-hydroxytetradecanoyl)glucosamine + H2O <=> UMP + Lipid X (R04549, EC 3.6.1.54). Catalysed by UDP-2,3-diacylglucosamine hydrolase: MYMAC_004621.
Step 5: UDP-2,3-bis(3-hydroxytetradecanoyl)glucosamine + Lipid X => Lipid A disaccharide. UDP-2,3-bis(3-hydroxytetradecanoyl)glucosamine + Lipid X <=> UDP + Lipid A disaccharide (R04606, EC 2.4.1.182). Catalysed by lipid-A-disaccharide synthase: MYMAC_004612.
Step 6: Lipid A disaccharide => 2,3,2'3'-Tetrakis(3-hydroxytetradecanoyl)-D-glucosaminyl-1,6-beta-D-glucosamine 1,4'-bisphosphate. ATP + Lipid A disaccharide <=> ADP + 2,3,2'3'-Tetrakis(3-hydroxytetradecanoyl)-D-glucosaminyl-1,6-beta-D-glucosamine 1,4'-bisphosphate (R04657, EC 2.7.1.130). Catalysed by tetraacyldisaccharide 4'-kinase: MYMAC_004605.
Step 7: 2,3,2'3'-Tetrakis(3-hydroxytetradecanoyl)-D-glucosaminyl-1,6-beta-D-glucosamine 1,4'-bisphosphate => 3-Deoxy-D-manno-octulosonyl-lipid IV(A). 2,3,2'3'-Tetrakis(3-hydroxytetradecanoyl)-D-glucosaminyl-1,6-beta-D-glucosamine 1,4'-bisphosphate + CMP-3-deoxy-D-manno-octulosonate <=> 3-Deoxy-D-manno-octulosonyl-lipid IV(A) + CMP (R04658, EC 2.4.99.12). Catalysed by 3-deoxy-D-manno-octulosonic-acid transferase: MYMAC_004608.
Step 8: 3-Deoxy-D-manno-octulosonyl-lipid IV(A) => KDO2-lipid IVA. 3-Deoxy-D-manno-octulosonyl-lipid IV(A) + CMP-3-deoxy-D-manno-octulosonate <=> KDO2-lipid IVA + CMP (R05074, EC 2.4.99.13). Catalysed by 3-deoxy-D-manno-octulosonic-acid transferase: MYMAC_004608.
Step 9: KDO2-lipid IVA => Lauroyl-KDO2-lipid IV(A). Dodecanoyl-[acyl-carrier protein] + KDO2-lipid IVA <=> Lauroyl-KDO2-lipid IV(A) + Acyl-carrier protein (R05146, EC 2.3.1.241). Catalysed by Kdo2-lipid IVA lauroyltransferase/acyltransferase: MYMAC_001090, MYMAC_006857.
Step 10: Lauroyl-KDO2-lipid IV(A) => KDO2-lipid A. Reaction R05075. No gene is listed for this step.

## Further reactions
4'-Dephosphorylated 1-PEtN-KDO-lipid A => H. pylori KDO-lipid A. 4'-Dephosphorylated 1-PEtN-KDO-lipid A + H2O <=> H. pylori KDO-lipid A + (R)-3-(Tetradecanoyloxy)hexadecanoic acid (R12204, EC 3.1.1.-). Catalysed by lipid A 3-O-deacylase: MYMAC_003750.
KDO2-lipid A => 3'-O-Deacylated KDO2-lipid A. KDO2-lipid A + H2O <=> 3'-O-Deacylated KDO2-lipid A + (R)-3-(Tetradecanoyloxy)tetradecanoic acid (R12196, EC 3.1.1.-). Catalysed by lipid A 3-O-deacylase: MYMAC_003750.
D-Arabinose 5-phosphate => 3-Deoxy-D-manno-octulosonate 8-phosphate. 3-Deoxy-D-manno-octulosonate 8-phosphate + Orthophosphate <=> Phosphoenolpyruvate + D-Arabinose 5-phosphate + H2O (R03254, EC 2.5.1.55). Catalysed by 2-dehydro-3-deoxyphosphooctonate aldolase (KDO 8-P synthase): MYMAC_001126.
3-Deoxy-D-manno-octulosonate 8-phosphate => 3-Deoxy-D-manno-octulosonate. 3-Deoxy-D-manno-octulosonate 8-phosphate + H2O <=> 3-Deoxy-D-manno-octulosonate + Orthophosphate (R03350, EC 3.1.3.45). Catalysed by 3-deoxy-D-manno-octulosonate 8-phosphate phosphatase (KDO 8-P phosphatase): MYMAC_001125.
3-Deoxy-D-manno-octulosonate => CMP-3-deoxy-D-manno-octulosonate. CTP + 3-Deoxy-D-manno-octulosonate <=> Diphosphate + CMP-3-deoxy-D-manno-octulosonate (R03351, EC 2.7.7.38). Catalysed by 3-deoxy-manno-octulosonate cytidylyltransferase (CMP-KDO synthetase): MYMAC_001132.
D-glycero-beta-D-manno-Heptose 7-phosphate => D-glycero-beta-D-manno-Heptose 1,7-bisphosphate. ATP + D-glycero-beta-D-manno-Heptose 7-phosphate <=> ADP + D-glycero-beta-D-manno-Heptose 1,7-bisphosphate (R05646, EC 2.7.1.167). Catalysed by D-glycero-beta-D-manno-heptose-7-phosphate kinase: MYMAC_004604.
D-glycero-beta-D-manno-Heptose 1-phosphate => ADP-D-glycero-beta-D-manno-heptose. ATP + D-glycero-beta-D-manno-Heptose 1-phosphate <=> Diphosphate + ADP-D-glycero-beta-D-manno-heptose (R05644, EC 2.7.7.70). Catalysed by D-glycero-beta-D-manno-heptose 1-phosphate adenylyltransferase: MYMAC_004603.
Octadecanoyl-[acyl-carrier protein] + H. pylori KDO2-lipid IVA <=> Stearoyl-KDO2-lipid IVA + Acyl-carrier protein (R12193, EC 2.3.1.-). Catalysed by Kdo2-lipid IVA lauroyltransferase/acyltransferase: MYMAC_001090, MYMAC_006857.
D-Arabinose 5-phosphate <=> D-Ribulose 5-phosphate (R01530, EC 5.3.1.13). Catalysed by arabinose-5-phosphate isomerase: MYMAC_005710.
3-Deoxy-D-manno-octulosonyl-lipid IV(A) + CMP-3-deoxy-D-manno-octulosonate <=> Di[3-deoxy-D-manno-octulosonyl]-lipid IV(A) + CMP (R06285, EC 2.4.99.13). Catalysed by 3-deoxy-D-manno-octulosonic-acid transferase: MYMAC_004608.

## Other genes on the map
MYMAC_004602: heptosyltransferase [K02849; EC 2.4.99.25]
